Glutathione metabolism in an organism or community that the file does not name
Subsystem of model (C-CoMP-STC/GEM-mit1002), a genome-scale metabolic model of an organism or community that the file does not name. It holds 4 reactions and 3 genes.
The model file names no subsystems; reactions are grouped by the subsystem or pathway that their identifiers have in BiGG, VMH, KEGG or MetaCyc, so a group may be only a fragment of its pathway.

1. L-Glutamate:L-cysteine gamma-ligase (ADP-forming) (rxn00646_c0), EC 6.3.2.2
   ATP + L-Glutamate + L-Cysteine => ADP + Phosphate + H+ + gamma-Glutamylcysteine  (cytosol)
   Genes: GCF_001077695.1_assembly_NZ_JXRW01000002.1_36_CDS

2. gamma-L-Glutamyl-L-cysteine:glycine ligase (ADP-forming) (rxn00351_c0), EC 6.3.2.3
   gamma-Glutamylcysteine + Glycine + ATP => ADP + H+ + GSH + Phosphate  (cytosol)

3. Glutathione:hydrogen-peroxide oxidoreductase (rxn00205_c0), EC 1.11.1.9
   H2O2 + 2 GSH => 2 H2O + Oxidized glutathione  (cytosol)
   Genes: GCF_001077695.1_assembly_NZ_JXRW01000006.1_9_CDS and GCF_001077695.1_assembly_NZ_JXRW01000060.1_10_CDS

4. Thiosulfate:thiol sulfurtransferase (rxn06060_c0), EC 2.8.1.3
   H2S + Sulfite + H+ + Oxidized glutathione => H2S2O3 + 2 GSH  (cytosol)

Genes: GCF_001077695.1_assembly_NZ_JXRW01000002.1_36_CDS, GCF_001077695.1_assembly_NZ_JXRW01000006.1_9_CDS, GCF_001077695.1_assembly_NZ_JXRW01000060.1_10_CDS